Prokaryote_Universal (emmamglass/reconstructor): 3-chlorobenzoate degradation II (via protocatechuate)
Organism: an organism or community that the file does not name
5 reactions.
The model file names no subsystems; reactions are grouped by the subsystem or pathway that their identifiers have in BiGG, VMH, KEGG or MetaCyc, so a group may be only a fragment of its pathway.

- NAD + (3S,4S)-5-chloro-3,4-dihydroxycyclohexa-1,5-diene-1-carboxylate <=> NADH + H+ + 5-chloro-3,4-dihydroxybenzoate in the cytosol. RXN-10423, no gene assigned.
- O2 + 5-chloro-3,4-dihydroxybenzoate => H+ + 6-chloro-2-hydroxy-4-carboxymuconate-6-semialdehyde in the cytosol. RXN-10425 (EC 1.13.11.8), no gene assigned.
- 6-chloro-2-hydroxy-4-carboxymuconate-6-semialdehyde <=> H+ + Cl- + 2-Pyrone-4,6-dicarboxylate in the cytosol. RXN-10426, no gene assigned.
- NAD + 1-carboxy-3-chloro-3,4-dihydroxycyclohexa-1,5-diene <=> NADH + Cl- + Protocatechuate in the cytosol. RXN-10424, no gene assigned.
- 1-carboxy-3-chloro-3,4-dihydroxycyclohexa-1,5-diene <=> H+ + Cl- + Protocatechuate in the cytosol. rxn45928_c, no gene assigned.